One subsystem of AGORA2 Enterococcus faecium E1321, a genome-scale metabolic model of Enterococcus faecium E1321, version 2.01: 163 reactions and 116 genes.

1. Demand for ATP, Cytosolic
   ATP + H2O -> ADP + H+ + phosphate  (cytosol)

2. DNA replication
   -> DNA replication  (cytosol)
   Genes: unknown gene and OM1_RS06470 and OM1_RS13945 and OM1_RS06710 and OM1_RS16315 and OM1_RS06430 and (OM1_RS09260 or OM1_RS19165) and OM1_RS13960 and unknown gene and OM1_RS13465 and OM1_RS06705 and OM1_RS08910 and (OM1_RS06660 or OM1_RS19670) and OM1_RS13965 and OM1_RS06535 and OM1_RS08660 and OM1_RS13935 and OM1_RS06465 and OM1_RS07200 and OM1_RS16855 and OM1_RS13950 and OM1_RS08915 and OM1_RS16830

3. Protein biosynthesis
   -> Protein biosynthesis  (cytosol)
   Genes: (OM1_RS15695 or OM1_RS09465 or OM1_RS14955) and OM1_RS08900 and OM1_RS13640 and OM1_RS13610 and OM1_RS15515 and OM1_RS13655 and OM1_RS13930 and OM1_RS16325 and OM1_RS16435 and OM1_RS13570 and OM1_RS07380 and OM1_RS13940 and OM1_RS13620 and OM1_RS13715 and OM1_RS14905 and OM1_RS13635 and OM1_RS07385 and OM1_RS10175 and OM1_RS14325 and OM1_RS08905 and OM1_RS16990 and OM1_RS07390 and OM1_RS13645 and OM1_RS15135 and OM1_RS16770 and OM1_RS16460 and OM1_RS13660 and OM1_RS09330 and (OM1_RS19190 or OM1_RS15685) and OM1_RS16155 and OM1_RS08895 and OM1_RS19125 and OM1_RS07650 and OM1_RS12855 and OM1_RS13330 and OM1_RS10875 and OM1_RS09980 and OM1_RS13190 and OM1_RS13605 and OM1_RS13710 and OM1_RS12850 and OM1_RS13565 and OM1_RS15520 and OM1_RS14915 and OM1_RS13650 and OM1_RS13555 and OM1_RS13525 and OM1_RS13970 and OM1_RS13675 and OM1_RS13685 and OM1_RS16145 and OM1_RS18040 and OM1_RS13575 and OM1_RS13595 and OM1_RS09955 and OM1_RS13680 and OM1_RS14040 and OM1_RS13615 and (OM1_RS13625 or OM1_RS15680 or OM1_RS13070) and OM1_RS15140 and OM1_RS13695 and OM1_RS09305 and OM1_RS13665 and unknown gene and OM1_RS18525 and OM1_RS07205 and OM1_RS16980 and OM1_RS13630 and OM1_RS13670 and OM1_RS16650 and OM1_RS13920 and OM1_RS10830 and OM1_RS14910 and OM1_RS10825 and OM1_RS13600 and OM1_RS13690 and OM1_RS17180

4. RNA transcription
   -> RNA transcription  (cytosol)
   Genes: OM1_RS13470 and OM1_RS14785 and (OM1_RS15430 or OM1_RS10560) and OM1_RS13560 and OM1_RS15435 and OM1_RS06565 and OM1_RS06435 and OM1_RS14780 and OM1_RS09960 and OM1_RS13975 and unknown genes and OM1_RS09250

Boundary reactions, cytosol, leaves the system: 2-(Hydroxymethyl)phenol; 4-Hydroxy-benzyl alcohol; 5-deoxyribose; Hydroquinone; Sodium; teichuronic acid (GlcA + GalNac, 45 repeating unit).

Boundary reactions, cytosol, both ways: 4,5-dihydroxy-2,3-pentanedione; Produced biomass; Peptidoglycan polymer (n-1 subunits).

Boundary reactions, extracellular space, both ways: 1,2-Diacyl-sn-glycerol (dioctadecanoyl, n-C18:0); 1,5-Diaminopentane; 2-Oxobutanoate; L-dopa; 4-Aminobutanoate; 4-Amino-5-hydroxymethyl-2-methylpyrimidine; 7-Aminoclonazepam; chenodeoxycholate; Acetate; Acetaldehyde; N-acetyl-D-glucosamine; (R)-Acetoin; Adenosine; Adenosylcobalamin; D-alanine; L-alanine; L-alanyl-L-aspartate; L-alanyl-L-glutamine; L-alanyl-L-glutamate; L-alanylglycine; L-alanyl-L-histidine; L-alanyl-L-leucine; L-alanyl-L-threonine; 7-Amino Nitrozepam; L-arabinose; Arabinotriose; Arbutin; L-arginine; Arsenobetaine; Biotin; calcium(2+); Cadmium; cellobiose; L-cysteinylglycine; Chloramphenicol; Choline; Cholate; Choline sulfate; Chloride; Carbon dioxide; Co2+; L-Carnitine; crotonobetaine; Cu2+; Clonazepam; Gemcitabine; 2,2-Difluorodeoxyuridine; glycochenodeoxycholate; 1,4-Dihydroxy-2-naphthoate; Dopamine; 2-deoxy-D-ribose; Ethanol; Fe2+; Fe3+; Ferrichrome; Folate; Formate; D-Fructose; D-Galactose; galactitol; D-Glucosamine; gamma-butyrobetaine; glycocholate; D-glucose; L-glutamine; L-glutamate; Glycine; Glycyl-L-asparagine; Glycyl-L-aspartate; glycine betaine; Glycerol; Gly-Cys; Glycyl-L-glutamine; Glycyl-L-glutamate; Glycylleucine; Glycyl-L-methionine; Glycylphenylalanine; Glycylproline; Glycyl-L-tyrosine; proton; Water; Hg2+; L-histidine; Hypoxanthine; L-isoleucine; potassium; Kestose (2 fru, 1 glc inulin-type fructo-oligosaccharide); Kestopentaose (4 fru, 1 glc inulin-type fructo-oligosaccharide); Kestotetraose (3 fru, 1 glc inulin-type fructo-oligosaccharide); D-lactate; L-lactate; Lactulose; Lactose; L-leucine; L-lysine; Maltose; Maltohexaose; maltotriose; D-Mannose; mannotriose (beta-1,4); D-Methionine; L-methionine; L-methionyl-L-alanine; L-methionine-R-sulfoxide; L-Methionine Sulfoxide; magnesium; Mn2+; D-Mannitol; Menaquinone 7; Menaquinone 8; Sodium; Nicotinate; Nitrosochloramphenicol; Ammonium; Nitrite; Nitrazepam, Benzalin, Neozepam; O2; Ornithine; Lead; Protoheme; hydrogenphosphate; (R)-Pantothenate; L-proline; Putrescine; Ubiquinone-8; D-ribose; Riboflavin; Salicin; D-glucitol; D-serine; L-serine; Siroheme; sulfate; Spermidine; Succinate; Sucrose; Taurine; taurocholate; taurochenodeoxycholate; Thiamin; L-threonine; Trehalose; L-tryptophan; Tyramine; L-tyrosine; uracil; L-valine; Xanthine; aldehydo-D-xylose; Zinc.

Genes: OM1_RS06470, OM1_RS13945, OM1_RS06710, OM1_RS16315, OM1_RS06430, OM1_RS09260, OM1_RS19165, OM1_RS13960, OM1_RS13465, OM1_RS06705, OM1_RS08910, OM1_RS06660, OM1_RS19670, OM1_RS13965, OM1_RS06535, OM1_RS08660, OM1_RS13935, OM1_RS06465, OM1_RS07200, OM1_RS16855, OM1_RS13950, OM1_RS08915, OM1_RS16830, OM1_RS15695, OM1_RS09465, OM1_RS14955, OM1_RS08900, OM1_RS13640, OM1_RS13610, OM1_RS15515, OM1_RS13655, OM1_RS13930, OM1_RS16325, OM1_RS16435, OM1_RS13570, OM1_RS07380, OM1_RS13940, OM1_RS13620, OM1_RS13715, OM1_RS14905, OM1_RS13635, OM1_RS07385, OM1_RS10175, OM1_RS14325, OM1_RS08905, OM1_RS16990, OM1_RS07390, OM1_RS13645, OM1_RS15135, OM1_RS16770, OM1_RS16460, OM1_RS13660, OM1_RS09330, OM1_RS19190, OM1_RS15685, OM1_RS16155, OM1_RS08895, OM1_RS19125, OM1_RS07650, OM1_RS12855, OM1_RS13330, OM1_RS10875, OM1_RS09980, OM1_RS13190, OM1_RS13605, OM1_RS13710, OM1_RS12850, OM1_RS13565, OM1_RS15520, OM1_RS14915, OM1_RS13650, OM1_RS13555, OM1_RS13525, OM1_RS13970, OM1_RS13675, OM1_RS13685, OM1_RS16145, OM1_RS18040, OM1_RS13575, OM1_RS13595, OM1_RS09955, OM1_RS13680, OM1_RS14040, OM1_RS13615, OM1_RS13625, OM1_RS15680, OM1_RS13070, OM1_RS15140, OM1_RS13695, OM1_RS09305, OM1_RS13665, OM1_RS18525, OM1_RS07205, OM1_RS16980, OM1_RS13630, OM1_RS13670, OM1_RS16650, OM1_RS13920, OM1_RS10830, OM1_RS14910, OM1_RS10825, OM1_RS13600, OM1_RS13690, OM1_RS17180, OM1_RS13470, OM1_RS14785, OM1_RS15430, OM1_RS10560, OM1_RS13560, OM1_RS15435, OM1_RS06565, OM1_RS06435, OM1_RS14780, OM1_RS09960, OM1_RS13975, OM1_RS09250

Subsystem: Exchange/demand reaction